2025-01-21-mbm-glucose-gf (C-CoMP-STC/GEM-mit1002): Benzoate degradation
Organism: an organism or community that the file does not name
5 reactions and 5 genes.
The model file names no subsystems; reactions are grouped by the subsystem or pathway that their identifiers have in BiGG, VMH, KEGG or MetaCyc, so a group may be only a fragment of its pathway.

reaction | equation | compartment | EC | gene rule | PMID
Catechol:oxygen 2,3-oxidoreductase(decyclizing) | O2 + Catechol => H+ + 2-Hydroxymuconic semialdehyde | cytosol | 1.13.11.2 | 2013_gene | -
2-hydroxymuconate-semialdehyde formylhydrolase | Formate + H+ + Oxopent-4-enoate <=> H2O + 2-Hydroxymuconic semialdehyde | cytosol | 3.7.1.9 | 2015_gene | -
4-Carboxymethylbut-3-en-4-olide enol-lactonohydrolase | H2O + 3-oxoadipate-enol-lactone => H+ + 3-Oxoadipate | cytosol | 3.1.1.24 | 3757_gene | -
4-oxalocrotonate tautomerase | 2-Hydroxymuconate => 4-Oxalocrotonate | cytosol | 5.3.2.-, 5.3.2.6 | 2020_gene | -
4-Oxalocrotonate carboxy-lyase | H+ + 4-Oxalocrotonate => CO2 + Oxopent-4-enoate | cytosol | 4.1.1.77 | 2019_gene | -

Genes: 2013_gene, 2019_gene, 2015_gene, 3757_gene, 2020_gene